One subsystem of Path2Models BMID000000140740, a genome-scale metabolic model of Burkholderia mallei (strain NCTC 10229): 26 reactions and 61 genes.
The model assigns no subsystems; reactions are grouped by the KEGG pathway of their KEGG reaction, so a group may be only a fragment of its pathway. Arrows are two-way because the pipeline did not curate directions.

1. selenophosphate:L-seryl-tRNASec selenium transferase, EC 2.9.1.1
   H(+) + phosphate + L-selenocysteinyl-tRNA(Sec) <-> selenophosphate + L-seryl-tRNA(Sec)  (intracellular)
   Genes: BMA10229_1903 or MetaCyc_GJI8_5310_MONOMER

2. L-serine:tRNASec ligase (AMP-forming), EC 6.1.1.11
   H(+) + ATP + L-serine + tRNA(Sec) <-> diphosphate(3-) + AMP + L-seryl-tRNA(Sec)  (intracellular)
   Genes: BMA10229_A2626 or MetaCyc_GJI8_2626_MONOMER

3. L-glutamate:tRNA(Glu) ligase (AMP-forming), EC 6.1.1.17, 6.1.1.24
   ATP + L-glutamate + tRNA(Glu) <-> diphosphate(3-) + AMP + L-glutamyl-tRNA(Glu)  (intracellular)
   Genes: BMA10229_A3210 or MetaCyc_GJI8_3210_MONOMER

4. Glu-tRNA(Gln):L-glutamine amido-ligase(ADP-forming), EC 6.3.5.7
   H2O + ATP + L-glutamine zwitterion + L-glutamyl-tRNA(Glu) <-> 2 H(+) + ADP + L-glutamate + Gln-tRNA(Gln) + phosphate  (intracellular)
   Genes: BMA10229_A2295 or BMA10229_A2296 or BMA10229_A2297 or MetaCyc_GJI8_2295_MONOMER or MetaCyc_GJI8_2296_MONOMER or MetaCyc_GJI8_2297_MONOMER

5. L-Glutamine:tRNA(Gln) ligase (AMP-forming), EC 6.1.1.18
   H(+) + diphosphate(3-) + AMP + Gln-tRNA(Gln) <-> ATP + L-glutamine zwitterion + tRNA(Gln)  (intracellular)
   Genes: BMA10229_A0459 or MetaCyc_GJI8_459_MONOMER

6. Asp-tRNA(Asn):L-glutamine amido-ligase (ADP-forming), EC 6.3.5.6
   H2O + ATP + L-glutamine zwitterion + L-aspartyl-tRNA(Asn) <-> 2 H(+) + ADP + L-glutamate + Asn-tRNA(Asn) + phosphate  (intracellular)
   Genes: BMA10229_A2295 or BMA10229_A2296 or BMA10229_A2297

7. L-Asparagine:tRNA(Asn) ligase (AMP-forming), EC 6.1.1.22
   H(+) + diphosphate(3-) + AMP + Asn-tRNA(Asn) <-> L-asparagine zwitterion + ATP + tRNA(Asn)  (intracellular)

8. L-Glutamate:tRNA(Gln) ligase (AMP-forming), EC 6.1.1.24
   H(+) + ATP + tRNA(Gln) + L-glutamate <-> diphosphate(3-) + AMP + L-glutamyl-tRNA(Glu)  (intracellular)
   Genes: MetaCyc_GJI8_3210_MONOMER

9. L-Isoleucine:tRNA(Ile) ligase (AMP-forming), EC 6.1.1.5
   H(+) + diphosphate(3-) + AMP + L-isoleucyl-tRNA(Ile) <-> L-isoleucine zwitterion + ATP + tRNA(Ile)  (intracellular)
   Genes: BMA10229_0227 or BMA10229_A1033 or MetaCyc_GJI8_1033_MONOMER or MetaCyc_GJI8_3635_MONOMER

10. L-Histidine:tRNA(His) ligase (AMP-forming), EC 6.1.1.21
   H(+) + diphosphate(3-) + AMP + L-histidyl-tRNA(His) <-> L-histidine zwitterion + ATP + tRNA(His)  (intracellular)
   Genes: BMA10229_A0063 or MetaCyc_GJI8_63_MONOMER

11. L-Phenylalanine:tRNA(Ala) ligase (AMP-forming), EC 6.1.1.20
   H(+) + diphosphate(3-) + AMP + L-phenylalanyl-tRNA(Phe) <-> ATP + tRNA(Phe) + L-phenylalanine  (intracellular)
   Genes: BMA10229_A0198 or BMA10229_A0199 or MetaCyc_GJI8_198_MONOMER or MetaCyc_GJI8_199_MONOMER

12. L-Arginine:tRNA(Arg) ligase (AMP-forming), EC 6.1.1.19
   2 H(+) + diphosphate(3-) + AMP + Arg-tRNA(Arg) <-> ATP + L-argininium(1+) + tRNA(Arg)  (intracellular)
   Genes: BMA10229_A1997 or MetaCyc_GJI8_1997_MONOMER

13. L-Cysteine:tRNA(Cys) ligase (AMP-forming), EC 6.1.1.16
   H(+) + ATP + L-cysteine zwitterion + tRNA(Cys) <-> diphosphate(3-) + AMP + L-cysteinyl-tRNA(Cys)  (intracellular)
   Genes: BMA10229_A3156 or MetaCyc_GJI8_3156_MONOMER

14. glycine:tRNA(Gly) ligase (AMP-forming), EC 6.1.1.14
   H(+) + diphosphate(3-) + AMP + glycyl-tRNA(Gly) <-> glycine + ATP + tRNA(Gly)  (intracellular)
   Genes: BMA10229_A2350 or BMA10229_A2351 or MetaCyc_GJI8_2350_MONOMER or MetaCyc_GJI8_2351_MONOMER

15. L-Aspartate:tRNA(Asp) ligase (AMP-forming), EC 6.1.1.12, 6.1.1.23
   ATP + L-aspartate(1-) + tRNA(Asp) <-> diphosphate(3-) + AMP + L-aspartyl-tRNA(Asn)  (intracellular)
   Genes: BMA10229_A2326 or MetaCyc_GJI8_2326_MONOMER

16. L-Serine:tRNA(Ser) ligase (AMP-forming), EC 6.1.1.11
   H(+) + diphosphate(3-) + AMP + L-seryl-tRNA(Ser) <-> ATP + L-serine + tRNA(Ser)  (intracellular)
   Genes: BMA10229_A2626 or MetaCyc_GJI8_2626_MONOMER

17. L-Methionine:tRNAMet ligase (AMP-forming), EC 6.1.1.10
   H(+) + diphosphate(3-) + AMP + Met-tRNA(Met) <-> ATP + L-methionine zwitterion + tRNA(Met)  (intracellular)
   Genes: BMA10229_A2982 or MetaCyc_GJI8_2982_MONOMER

18. L-Valine:tRNAVal ligase (AMP-forming), EC 6.1.1.9
   H(+) + diphosphate(3-) + AMP + L-valyl-tRNA(Val) <-> L-valine zwitterion + ATP + tRNA(Val)  (intracellular)
   Genes: BMA10229_A0422 or MetaCyc_GJI8_422_MONOMER

19. L-Alanine:tRNA(Ala) ligase (AMP-forming), EC 6.1.1.7
   H(+) + diphosphate(3-) + AMP + Ala-tRNA(Ala) <-> ATP + L-alanine zwitterion + tRNA(Ala)  (intracellular)
   Genes: BMA10229_0225 or BMA10229_A0455 or MetaCyc_GJI8_3633_MONOMER or MetaCyc_GJI8_455_MONOMER

20. L-Lysine:tRNALys ligase (AMP-forming), EC 6.1.1.6
   H(+) + ATP + L-lysinium(1+) + MNXM95609 <-> diphosphate(3-) + AMP + L-lysyl-tRNA(Lys)  (intracellular)
   Genes: BMA10229_A3111 or MetaCyc_GJI8_3111_MONOMER

21. L-Leucine:tRNA(Leu) ligase (AMP-forming), EC 6.1.1.4
   H(+) + diphosphate(3-) + AMP + Leu-tRNA(Leu) <-> L-leucine zwitterion + ATP + tRNA(Leu)  (intracellular)
   Genes: BMA10229_0780 or BMA10229_A1229 or MetaCyc_GJI8_4188_MONOMER or MetaCyc_GJI8_1229_MONOMER

22. L-Threonine:tRNA(Thr) ligase (AMP-forming), EC 6.1.1.3
   H(+) + diphosphate(3-) + AMP + L-threonyl-tRNA(Thr) <-> L-threonine zwitterion + ATP + tRNA(Thr)  (intracellular)
   Genes: BMA10229_A0202 or MetaCyc_GJI8_202_MONOMER

23. L-Tryptophan -tRNA(Trp) ligase (AMP-forming), EC 6.1.1.2
   H(+) + diphosphate(3-) + AMP + L-tryptophyl-tRNA(Trp) <-> ATP + tRNA(Trp) + L-tryptophan zwitterion  (intracellular)
   Genes: BMA10229_1609 or BMA10229_A3135 or MetaCyc_GJI8_3135_MONOMER or MetaCyc_GJI8_5016_MONOMER

24. L-Tyrosine:tRNA(Tyr) ligase (AMP-forming), EC 6.1.1.1
   H(+) + diphosphate(3-) + AMP + L-tyrosyl-tRNA(Tyr) <-> ATP + L-tyrosine zwitterion + tRNA(Tyr)  (intracellular)
   Genes: BMA10229_A1123 or MetaCyc_GJI8_1123_MONOMER

25. L-proline:tRNA(Pro) ligase (AMP-forming), EC 6.1.1.15
   H(+) + diphosphate(3-) + AMP + L-prolyl-tRNA(Pro) <-> L-proline + ATP + tRNA(Pro)  (intracellular)
   Genes: BMA10229_A1298 or MetaCyc_GJI8_3802_MONOMER or MetaCyc_GJI8_1298_MONOMER

26. 10-Formyltetrahydrofolate:L-methionyl-tRNA N-formyltransferase, EC 2.1.2.9
   (6S)-5,6,7,8-tetrahydrofolate + N-formylmethionyl-tRNA(fMet) <-> 10-formyltetrahydrofolate(2-) + Met-tRNA(Met)  (intracellular)
   Genes: BMA10229_A0015 or BMA10229_A2275

Genes: BMA10229_1903, MetaCyc_GJI8_5310_MONOMER, BMA10229_A0015, BMA10229_A2275, BMA10229_A3210, MetaCyc_GJI8_3210_MONOMER, BMA10229_0227, BMA10229_A1033, MetaCyc_GJI8_1033_MONOMER, MetaCyc_GJI8_3635_MONOMER, BMA10229_A0063, MetaCyc_GJI8_63_MONOMER, BMA10229_A0198, BMA10229_A0199, MetaCyc_GJI8_198_MONOMER, MetaCyc_GJI8_199_MONOMER, BMA10229_A1997, MetaCyc_GJI8_1997_MONOMER, BMA10229_A0459, MetaCyc_GJI8_459_MONOMER, BMA10229_A3156, MetaCyc_GJI8_3156_MONOMER, BMA10229_A2350, BMA10229_A2351, MetaCyc_GJI8_2350_MONOMER, MetaCyc_GJI8_2351_MONOMER, BMA10229_A2326, MetaCyc_GJI8_2326_MONOMER, BMA10229_A2626, MetaCyc_GJI8_2626_MONOMER, BMA10229_A2982, MetaCyc_GJI8_2982_MONOMER, BMA10229_A0422, MetaCyc_GJI8_422_MONOMER, BMA10229_0225, BMA10229_A0455, MetaCyc_GJI8_3633_MONOMER, MetaCyc_GJI8_455_MONOMER, BMA10229_A3111, MetaCyc_GJI8_3111_MONOMER, BMA10229_0780, BMA10229_A1229, MetaCyc_GJI8_4188_MONOMER, MetaCyc_GJI8_1229_MONOMER, BMA10229_A0202, MetaCyc_GJI8_202_MONOMER, BMA10229_1609, BMA10229_A3135, MetaCyc_GJI8_3135_MONOMER, MetaCyc_GJI8_5016_MONOMER, BMA10229_A1123, MetaCyc_GJI8_1123_MONOMER, BMA10229_A1298, MetaCyc_GJI8_3802_MONOMER, MetaCyc_GJI8_1298_MONOMER, BMA10229_A2295, BMA10229_A2296, BMA10229_A2297, MetaCyc_GJI8_2295_MONOMER, MetaCyc_GJI8_2296_MONOMER, MetaCyc_GJI8_2297_MONOMER

Subsystem: Aminoacyl-tRNA biosynthesis